One subsystem of SRR9275470.asm1 (Gibbons-Lab/2021_microbiome_course_data), a genome-scale metabolic model of an organism or community that the file does not name: 3 reactions and 2 genes.
The model file names no subsystems; reactions are grouped by the subsystem or pathway that their identifiers have in BiGG, VMH, KEGG or MetaCyc, so a group may be only a fragment of its pathway.

reaction | equation | compartment | EC | gene rule | PMID
L-aspartate oxidase | L-Aspartate + NAD+ => 2 H+ + Iminoaspartate + NADH | cytosol | 1.4.1.21 | k141_67_66 | -
L-aspartate oxidase | L-Aspartate + NADP+ => 2 H+ + Iminoaspartate + NADPH | cytosol | 1.4.1.21 | k141_67_66 | -
NAPRTase (rev) | H+ + Nicotinate + 5-Phospho-alpha-D-ribose 1-diphosphate <=> Nicotinate D-ribonucleotide + Diphosphate | cytosol | 2.4.2.11 | k141_61_8 | -

Genes: k141_67_66, k141_61_8

Subsystem: Nicotinate and nicotinamide metabolism